ATP-driven transport in an organism or community that the file does not name
Subsystem of Strepto (27410/group-assignment-2021-Group-69420-lycopene-production-in-S.cerevisiae), a genome-scale metabolic model of an organism or community that the file does not name. It holds 4 reactions and 9 genes.
The model file names no subsystems; reactions are grouped by the subsystem or pathway that their identifiers have in BiGG, VMH, KEGG or MetaCyc, so a group may be only a fragment of its pathway.

1. L-arginine transport via ABC system, EC 3.6.3.21
   ATP [cytosol] + H2O [cytosol] + L-Arginine [extracellular space] -> ADP [cytosol] + L-Arginine [cytosol] + H+ [cytosol] + Phosphate [cytosol]
   Genes: WP_173668826.1 or (WP_003975971.1 and WP_173668826.1)

2. L-lysine transport via ABC system, EC 3.6.3.21
   ATP [cytosol] + H2O [cytosol] + L-Lysine [extracellular space] -> ADP [cytosol] + H+ [cytosol] + L-Lysine [cytosol] + Phosphate [cytosol]
   Genes: WP_173668826.1

3. Raffinose transport via ABC system (import)
   ATP [cytosol] + H2O [cytosol] + Raffinose [extracellular space] -> ADP [cytosol] + H+ [cytosol] + Phosphate [cytosol] + Raffinose [cytosol]
   Genes: WP_003976583.1 and WP_003976584.1

4. L-threonine transport via ABC system
   ATP [cytosol] + H2O [cytosol] + L-Threonine [extracellular space] -> ADP [cytosol] + H+ [cytosol] + Phosphate [cytosol] + L-Threonine [cytosol]
   Genes: (WP_003976806.1 and WP_011028095.1) or (WP_003976806.1 and WP_011027307.1 and WP_011028093.1 and WP_011031487.1)